ModelinRefCondition_dtmp (SystemsBioinformatics/cbmpy): Lipopolysaccharide Biosynthesis / Recycling
Organism: an organism or community that the file does not name
5 reactions.
The model file names no subsystems; reactions are grouped by the subsystem or pathway that their identifiers have in BiGG, VMH, KEGG or MetaCyc, so a group may be only a fragment of its pathway.

reaction | equation | compartment | EC | gene rule | PMID
UAGAAT: UDP-N-acetylglucosamine acyltransferase | (R)-3-Hydroxytetradecanoyl-[acyl-carrier protein] + UDP-N-acetyl-D-glucosamine <=> acyl carrier protein + UDP-3-O-(3-hydroxytetradecanoyl)-N-acetylglucosamine | cytosol | 2.3.1.129 | - | -
UHGADA: UDP-3-O-acetylglucosamine deacetylase | H2O + UDP-3-O-(3-hydroxytetradecanoyl)-N-acetylglucosamine => Acetate + UDP-3-O-(3-hydroxytetradecanoyl)-D-glucosamine | cytosol | 3.5.1.108 | - | -
U23GAAT: UDP-3-O-(3-hydroxymyristoyl)glucosamine acyltransferase | (R)-3-Hydroxytetradecanoyl-[acyl-carrier protein] + UDP-3-O-(3-hydroxytetradecanoyl)-D-glucosamine => H+ + acyl carrier protein + UDP-2,3-bis(3-hydroxytetradecanoyl)glucosamine | cytosol | 2.3.1.191 | - | -
USHD: UDP-sugar hydrolase | H2O + UDP-2,3-bis(3-hydroxytetradecanoyl)glucosamine => 2 H+ + 2,3-Bis(3-hydroxytetradecanoyl)-beta-D-glucosaminyl 1-phosphate + UMP | cytosol | 3.6.1.54 | - | -
LPADSS: Lipid A disaccaride synthase | 2,3-Bis(3-hydroxytetradecanoyl)-beta-D-glucosaminyl 1-phosphate + UDP-2,3-bis(3-hydroxytetradecanoyl)glucosamine => H+ + UDP + Lipid A Disaccharide | cytosol | 2.4.1.182 | - | -